Vitamin B12 metabolism in Enterococcus faecium E1576
Subsystem of AGORA2 Enterococcus faecium E1576, a genome-scale metabolic model of Enterococcus faecium E1576, version 2.01. It holds 6 reactions.

1. Cobinamide adenyltransferase (CBIAT), EC 2.5.1.17
   ATP + Cobinamide + H+ ⇌ Adenosyl cobinamide + triphosphate(5-)  (cytosol)

2. Adenosyl cobinamide kinase (ADOCBIK), EC 2.7.1.156
   Adenosyl cobinamide + ATP → Adenosyl cobinamide phosphate + ADP + H+  (cytosol)

3. Adenosyl cobinamide phosphate guanyltransferase (ACBIPGT), EC 2.7.1.156
   Adenosyl cobinamide phosphate + GTP + H+ → Adenosine-GDP-cobinamide + Diphosphate  (cytosol)

4. Adenosylcobalamin 5-phosphate synthase (ADOCBLS), EC 3.1.3.73
   Adenosine-GDP-cobinamide + N1-(alpha-D-ribosyl)-5,6-dimethylbenzimidazole → Adenosylcobalamin + GMP + H+  (cytosol)

5. Oxygen Independent coproporphyrinogen-III oxidase (CPPPGO2), EC 1.3.99.22
   2 S-Adenosyl-L-methionine + Coproporphyrinogen III → 2 CO2 + 2 5-Deoxyadenosine + 2 L-methionine + Protoporphyrinogen IX  (cytosol)

6. alpha-ribazole 5-phosphate phosphatase (RZ5PP), EC 3.1.3.-
   N1-(5-Phospho-alpha-D-ribosyl)-5,6-dimethylbenzimidazole + H2O → phosphate + N1-(alpha-D-ribosyl)-5,6-dimethylbenzimidazole  (cytosol)